Gut microbiome atlas model msp_0171, a genome-scale metabolic model of Blautia hansenii (metagenomic species pangenome msp_0171): subsystems with one or two reactions
The model file names no subsystems; reactions are grouped by the subsystem or pathway that their identifiers have in BiGG, VMH, KEGG or MetaCyc, so a group may be only a fragment of its pathway.

(aminomethyl)phosphonate degradation
1. Pyrophosphate phosphohydrolase (rxn00001), EC 3.6.1.1
   H2O + PPi → 2 Phosphate + 2 H+  (cytosol)

pyruvate fermentation to acetate and lactate I
1. pyruvate:NAD+ 2-oxidoreductase (CoA-acetylating) (rxn00154), EC 1.2.4.1, 1.8.1.4, 2.3.1.12, 1.2.1.51
   NAD + CoA + Pyruvate → NADH + CO2 + Acetyl-CoA  (cytosol)

C5-Branched dibasic acid metabolism
1. L-threo-3-Methylaspartate carboxy-aminomethylmutase (rxn00195), EC 5.4.99.1
   L-threo-3-Methylaspartate ⇌ L-Glutamate  (cytosol)
2. L-threo-3-Methylaspartate ammonia-lyase (rxn02625), EC 4.3.1.2
   L-threo-3-Methylaspartate ⇌ NH3 + Mesaconate  (cytosol)

superoxide radicals degradation
1. Superoxide:superoxide oxidoreductase (rxn00206), EC 1.15.1.1
   2 O2- → O2 + H2O2  (cytosol)

glucose and glucose-1-phosphate degradation
1. D-Glucose-1-phosphate phosphohydrolase (rxn00221), EC 3.1.3.10
   H2O + Glucose-1-phosphate → Phosphate + D-Glucose + H+  (cytosol)

Carbon fixation pathways in prokaryotes
1. (3S)-Citryl-CoA oxaloacetate-lyase (rxn00259), EC 4.1.3.34
   Acetyl-CoA + Oxaloacetate → (3S)-Citryl-CoA  (cytosol)

D-Alanine metabolism
1. L-Alanine racemase (rxn00283), EC 5.1.1.1
   L-Alanine ⇌ D-Alanine  (cytosol)
2. D-AlanineD-Alanine ligase (ADP-forming) (rxn00851), EC 6.3.2.4
   ATP + 2 D-Alanine → ADP + Phosphate + H+ + Ala-Ala  (cytosol)

Synthesis and degradation of ketone bodies
1. (S)-3-Hydroxy-3-methylglutaryl-CoA acetoacetate-lyase (rxn00991), EC 4.1.3.4
   HMG-CoA ⇌ Acetyl-CoA + Acetoacetate  (cytosol)
2. Succinyl-CoA:3-oxo-acid CoA-transferase (rxn00290), EC 2.8.3.5
   Succinyl-CoA + Acetoacetate ⇌ Succinate + Acetoacetyl-CoA  (cytosol)

superpathway of chorismate metabolism
1. GTP 7,8-8,9-dihydrolase (rxn00299), EC 3.5.4.16
   H2O + GTP → Formate + H+ + 7,8-Dihydroneopterin 3'-triphosphate  (cytosol)

S-methyl-5-thio-alpha-D-ribose 1-phosphate degradation II
1. O-Acetyl-L-homoserine acetate-lyase (adding methanethiol) (rxn00453), EC 2.5.1.49, 4.2.99.10
   MTTL + O-Acetyl-L-homoserine → Acetate + L-Methionine + H+  (cytosol)

choline-O-sulfate degradation
1. Choline sulfate sulfohydrolase (rxn00756), EC 3.1.6.6
   H2O + Choline sulfate → Sulfate + H+ + Choline  (cytosol)

Carbon fixation in photosynthetic organisms
1. D-Fructose 6-phosphate:D-glyceraldehyde-3-phosphate glycolaldehyde (rxn00785), EC 2.2.1.1
   D-fructose-6-phosphate + Glyceraldehyde3-phosphate ⇌ D-Xylulose5-phosphate + D-Erythrose4-phosphate  (cytosol)
2. Sedoheptulose 1,7-bisphosphate D-glyceraldehyde-3-phosphate-lyase (rxn01334), EC 4.1.2.13
   Sedoheptulose 1,7-bisphosphate ⇌ Glycerone-phosphate + D-Erythrose4-phosphate  (cytosol)

Aminobenzoate degradation
1. Benzoyl phosphate phosphohydrolase (rxn01034), EC 3.6.1.7
   H2O + Benzoyl phosphate → Phosphate + 2 H+ + Benzoate  (cytosol)
2. 4-Nitrophenyl phosphate phosphohydrolase (rxn02166), EC 3.1.3.1, 3.1.3.2, 3.1.3.41
   H2O + 4-Nitrophenyl phosphate → Phosphate + H+ + PNP  (cytosol)

superpathway of (Kdo)2-lipid A biosynthesis
1. D-Arabinose-5-phosphate ketol-isomerase (rxn01117), EC 5.3.1.13
   D-Arabinose5-phosphate ⇌ D-Ribulose5-phosphate  (cytosol)

succinoglycan biosynthesis
1. UDP galactose:undecaprenyl-phosphate galactose phosphotransferase (rxn01119), EC 2.7.8.6
   UDP-galactose + Undecaprenylphosphate ⇌ UMP + alpha-D-Galactosyl-diphosphoundecaprenol  (cytosol)

L-idonate degradation
1. D-Gluconate:NAD+ 5-oxidoreductase (rxn01276), EC 1.1.1.69
   NADH + H+ + 5-Dehydrogluconate → NAD + GLCN  (cytosol)
2. D-Gluconate:NADP+ 5-oxidoreductase (rxn01278), EC 1.1.1.69
   NADPH + H+ + 5-Dehydrogluconate → NADP + GLCN  (cytosol)

sedoheptulose bisphosphate bypass
1. ATP:Sedoheptulose 7-phosphate 1-phosphotransferase (rxn01343), EC 2.7.1.11
   ATP + Sedoheptulose7-phosphate → ADP + Sedoheptulose 1,7-bisphosphate  (cytosol)

L-lysine biosynthesis I
1. L-Aspartate-4-semialdehyde hydro-lyase (adding pyruvate and (rxn01644), EC 4.2.1.52
   Pyruvate + L-Aspartate4-semialdehyde → 2 H2O + H+ + Dihydrodipicolinate  (cytosol)

Cyanoamino acid metabolism
1. amygdalin beta-glucosidase (rxn02139), EC 3.2.1.117
   H2O + (R)-Amygdalin → D-Glucose + (R)-Prunasin  (cytosol)
2. (R)-Prunasin beta-D-glucohydrolase (rxn01860), EC 3.2.1.118
   H2O + (R)-Prunasin → D-Glucose + Mandelonitrile  (cytosol)

glycocholate metabolism (bacteria)
1. 3alpha,7alpha,12alpha-Trihydroxy-5beta-cholanate:NAD+ (rxn02012), EC 1.1.1.159
   NADH + H+ + 3alpha,12alpha-Dihydroxy-7-oxo-5beta-cholanate → NAD + Cholate  (cytosol)

Tropane, piperidine and pyridine alkaloid biosynthesis
1. pseudotropine:NADP+ 3-oxidoreductase (rxn02033), EC 1.1.1.206, 1.1.1.236
   NADPH + H+ + Tropinone → NADP + Tropine  (cytosol)

superpathway of pentose and pentitol degradation
1. D-Arabinonate hydro-lyase (rxn02172), EC 4.2.1.5
   D-Arabinonate → H2O + 2-Dehydro-3-deoxy-D-xylonate  (cytosol)

methylglyoxal degradation VI
1. (R)-Propane-1,2-diol:NAD+ oxidoreductase (rxn02209), EC 1.1.1.77
   NADH + H+ + D-Lactaldehyde → NAD + (R)-1,2-Propanediol  (cytosol)

superpathway of seleno-compound metabolism
1. O3-Acetyl-L-serine acetate-lyase (adding hydrogen sulfide) (rxn02571), EC 2.5.1.47
   O-Acetyl-L-serine + Selenide ⇌ Acetate + H+ + Selenocysteine  (cytosol)

D-Arginine and D-ornithine metabolism
1. D-threo-2,4-diaminopentanoate:NADP+ oxidoreductase(phosphorylating) (rxn02931), EC 1.2.1.12, 1.4.1.12
   H2O + NADP + 2,4-Diaminopentanoate ⇌ NADPH + NH3 + H+ + 2-Amino-4-oxopentanoate  (cytosol)

enterobacterial common antigen biosynthesis
1. dTDP-4-amino-4,6-dideoxy-D-galactose:2-oxoglutarate aminotransferase (rxn03066), EC 2.6.1.59, 2.6.1.33
   2-Oxoglutarate + dTDP-4-amino-4,6-dideoxy-D-galactose → L-Glutamate + dTDP-4-oxo-6-deoxy-D-glucose  (cytosol)

lactose degradation II
1. 3-Ketolactose galactohydrolase (rxn03273), EC 3.2.1.23
   H2O + 3-Ketolactose → beta-D-Glucose + 3-Keto-beta-D-galactose  (cytosol)

Phenylpropanoid biosynthesis
1. beta-D-Glucosyl-2-coumarinate glucohydrolase (rxn03402), EC 3.2.1.21
   H2O + beta-D-Glucosyl-2-coumarinate → D-Glucose + 2-Coumarinate  (cytosol)
2. S-adenosyl-L-methionine:caffeoyl-CoA 3-O-methyltransferase (rxn04432), EC 2.1.1.104
   S-Adenosyl-L-methionine + 5-Hydroxyferuloyl-CoA ⇌ S-Adenosyl-homocysteine + H+ + Sinapoyl-CoA  (cytosol)

Caprolactam degradation
1. 6-Hydroxyhexanoate:NADP+ oxidoreductase (rxn03546), EC 1.1.1.2
   NADPH + H+ + 6-Oxohexanoate → NADP + 6-Hydroxyhexanoate  (cytosol)
2. N-cyclohexylformamide hydro-lyase (rxn04023), EC 4.2.1.103
   H+ + N-Cyclohexylformamide ⇌ H2O + Cyclohexyl isocyanide  (cytosol)

Styrene degradation
1. 2-Hydroxy-6-oxoocta-2,4,7-trienoate formylhydrolase (rxn03663), EC 3.7.1.9
   H2O + 2-Hydroxy-6-oxoocta-2,4,7-trienoate → H+ + Acrylate + Oxopent-4-enoate  (cytosol)

Ethylbenzene degradation
1. 2-Hydroxy-6-oxo-octa-2,4-dienoate acylhydrolase (rxn03667), EC 3.7.1.-
   H2O + 2-Hydroxy-6-oxo-octa-2,4-dienoate → H+ + Propionate + Oxopent-4-enoate  (cytosol)

poly(ribitol phosphate) wall teichoic acid biosynthesis I (B. subtilis)
1. UDP-N-acetyl-D-mannosamine:N-acetyl-beta-D- (rxn03852), EC 2.4.1.187
   UDP-N-acetyl-D-mannosamine + Undecaprenyl diphospho N-acetyl-glucosamine ⇌ UDP + N-Acetyl-beta-D-mannosaminyl-1,4-N-acetyl-D- glucosaminyldiphosphoundecaprenol  (cytosol)

Lipopolysaccharide biosynthesis
1. D-glycero-D-manno-heptose 1,7-bisphosphate phosphatase (rxn03919), EC 3.1.-.-
   H2O + D-Glycero-D-manno-heptose1-7-bisphosphate → Phosphate + H+ + D-Glycero-D-manno-heptose1-phosphate  (cytosol)

Butirosin and neomycin biosynthesis
1. FMNH2:NAD+ oxidoreductase (rxn03974), EC 1.5.1.29
   NADH + FMN + H+ → NAD + FMNH2  (cytosol)
2. FMNH2:NADP+ oxidoreductase (rxn03975), EC 1.5.1.29
   NADPH + FMN + H+ → NADP + FMNH2  (cytosol)

Xylene degradation
1. 2-Hydroxy-5-methyl-cis,cis-muconic-semialdehyde formylhydrolase (rxn04096), EC 3.7.1.9
   H2O + 2-Hydroxy-5-methyl-cis,cis-muconic semialdehyde → Formate + H+ + 2-Hydroxy-cis-hex-2,4-dienoate  (cytosol)

Limonene and pinene degradation
1. Aldehyde:NAD+ oxidoreductase (rxn04234), EC 1.2.1.3
   H2O + NAD + Perillaldehyde → NADH + 2 H+ + Perillic acid  (cytosol)

Biosynthesis of ansamycins
1. sedoheptulose-7-phosphate:D-glyceraldehyde-3-phosphate (rxn04443), EC 2.2.1.1
   ribose-5-phosphate + Aminofructose 6-phosphate → Sedoheptulose7-phosphate + Iminoerythrose 4-phosphate  (cytosol)

Biosynthesis of vancomycin group antibiotics
1. rxn04480
   H+ + Pyridoxamine phosphate + dTDP 1-ester with (6R)-5,6-dihydro-4-hydroxy-6-methyl-5-oxo-2H-pyran ⇌ Pyridoxal phosphate + dTDP-3-amino-2,3,6-trideoxy-D-threo-hexopyranos-4-ulose  (cytosol)

Naphthalene degradation
1. alcohol:NAD+ oxidoreductase (rxn04726), EC 1.1.1.1
   NADH + H+ + 1-Naphthaldehyde → NAD + 1-Naphthalenemethanol  (cytosol)
2. alcohol:NAD+ oxidoreductase (rxn04736), EC 1.1.1.1
   NADH + H+ + 2-Naphthaldehyde → NAD + (2-Naphthyl)methanol  (cytosol)

Metabolism of xenobiotics by cytochrome P450
1. 1,2-Dihydronaphthalene-1,2-diol dehydrogenase (rxn04822), EC 1.3.1.20
   NADP + 1,2-Dihydronaphthalene-1,2-diol → NADPH + H+ + 1,2-Naphthalenediol  (cytosol)

colanic acid building blocks biosynthesis
1. rxn04865, EC 1.1.1.271
   GDP-4-dehydro-D-rhamnose ⇌ GDP-4-keto-6-L-deoxygalactose  (cytosol)

adenosylcobalamin biosynthesis II (aerobic)
1. S-adenosyl-L-methionine:precorrin-1 C-methyltransferase (rxn05006), EC 2.1.1.107
   S-Adenosyl-homocysteine + H+ + Precorrin 2 → S-Adenosyl-L-methionine + Precorrin 1  (cytosol)
2. S-adenosyl-L-methionine:uroporphyrinogen-III C-methyltransferase (rxn05005), EC 2.1.1.107
   S-Adenosyl-homocysteine + H+ + Precorrin 1 → S-Adenosyl-L-methionine + UroporphyrinogenIII  (cytosol)

long-chain fatty acid activation
1. fatty-acid--CoA ligase (tetradecanoate) (rxn05736), EC 6.2.1.3
   ATP + CoA + H+ + Myristic acid → PPi + AMP + Myristoyl-CoA  (cytosol)

N-Glycan biosynthesis
1. GDPmannose:dolichyl-phosphate O-beta-D-mannosyltransferase (rxn05918), EC 2.4.1.83
   GDP-mannose + Dolichyl phosphate ⇌ GDP + Dolichyl phosphate D-mannose  (cytosol)

S-adenosyl-L-methionine cycle I
1. S-(5-deoxy-D-ribos-5-yl)-L-homocysteine homocysteine-lyase (rxn05958), EC 4.4.1.21
   S-Ribosylhomocysteine → Homocysteine + 4-5-dihydroxy-2-3-pentanedione  (cytosol)

Glycosphingolipid biosynthesis - ganglio series
1. N-Acetyl-D-galactosaminyl-(N-acetylneuraminyl)-D-galactosyl-D- (rxn06737), EC 3.2.1.52
   H2O + GM2 → N-Acetyl-D-chondrosamine + GM3  (cytosol)

Penicillin and cephalosporin biosynthesis
1. Penicillin hydrolase (rxn07099), EC 3.5.2.6
   H2O + Penam → H+ + Penicilloic acid  (cytosol)

UREA CYCLE
1. rxn07456, EC 6.3.5.5
   2 ATP + NH3 + H2CO3 → 2 ADP + Phosphate + H+ + Carbamoylphosphate  (cytosol)

vancomycin resistance I
1. D-Ala-D-Ala dipeptidase (rxn07466), EC 3.4.13.22, 3.4.17.14
   H2O + Ala-Ala ⇌ 2 D-Alanine  (cytosol)

Biosynthesis of unsaturated fatty acids
1. rxn07573, EC 1.1.1.-
   NADPH + H+ + 3-Oxostearoyl-CoA → NADP + 3-Hydroxystearoyl-CoA  (cytosol)

Lipoic acid metabolism
1. ATP:lipoate adenylyltransferase (rxn07584), EC 2.7.7.63
   ATP + H+ + Lipoate ⇌ PPi + Lipoyl-AMP  (cytosol)
2. rxn07585, EC 2.7.7.63
   Lipoyl-AMP + Apoprotein → AMP + H+ + Protein N6-(lipoyl)lysine  (cytosol)

superpathway of fatty acid biosynthesis II (plant)
1. enoyl-[acyl-carrier-protein] reductase (NADH) (n-C16:0) (rxn08392), EC 1.3.1.9
   NADH + H+ + (2E)-Hexadecenoyl-[acp] → NAD + Palmitoyl-ACP  (cytosol)

superpathway of branched chain amino acid biosynthesis
1. ketol-acid reductoisomerase (2-Acetolactate) (rxn08764), EC 1.1.1.86
   NADPH + H+ + 2-Aceto-2-hydroxybutanoate → NADP + 2,3-Dihydroxy-3-methylvalerate  (cytosol)

spermine and spermidine degradation I
1. Spermidine acetyltransferase (rxn09264), EC 2.3.1.57
   Acetyl-CoA + Spermidine → CoA + H+ + N1-Acetylspermidine  (cytosol)

superpathway of phospholipid biosynthesis I (bacteria)
1. stearoyl-glycerol-3-phosphate O-acyltransferase (rxn10204), EC 2.3.1.15
   Glycerol-3-phosphate + strcoa → CoA + 1-octadecanoyl-sn-glycerol 3-phosphate  (cytosol)

Flavone and flavonol biosynthesis
1. beta-D-glucuronoside glucuronosohydrolase (rxn11513), EC 3.2.1.31
   H2O + Luteolin 7-O-[beta-D-glucuronosyl-(1->2)-beta-D-glucuronide]-4'-O-beta-D- glucuronide → Glucuronate + Luteolin 7-O-beta-D-diglucuronide  (cytosol)

1,5-anhydrofructose degradation
1. 1,5-anhydro-D-mannitol:NADP+ oxidoreductase (rxn11728), EC 1.1.1.292
   NADPH + H+ + 1,5-Anhydro-D-fructose → NADP + 1,5-Anhydro-D-mannitol  (cytosol)

Retinol metabolism
1. phosphatidylcholine:retinol O-acyltransferase (rxn11897), EC 2.3.1.135
   Retinol + Lecithin ⇌ 3-Lysolecithin + Retinyl ester  (cytosol)
2. phosphatidylcholine:retinol O-acyltransferase (rxn11899), EC 2.3.1.135
   11-cis-Retinol + Palmitoylphosphatidylcholine ⇌ 11-cis-Retinyl palmitate + 3-Lysolecithin  (cytosol)

sulfide oxidation III (persulfide dioxygenase)
1. S-sulfanylglutathione:oxygen oxidoreductase (rxn14050), EC 1.13.11.18
   H2O + O2 + S-Sulfanylglutathione → GSH + Sulfite  (cytosol)

ketogluconate metabolism
1. 2-dehydro-L-idonate:NADP+ 5-oxidoreductase (rxn14063), EC 1.1.1.274
   NADP + L-Sorbosonate ⇌ NADPH + H+ + 2,5-diketo-D-gluconate  (cytosol)

ATP biosynthesis
1. ATP synthase (four protons for one ATP) (periplasm) (rxn08173), EC 3.6.3.14, 7.1.2.2
   ADP [cytosol] + Phosphate [cytosol] + 4 H+ [extracellularC] → H2O [cytosol] + ATP [cytosol] + 3 H+ [cytosol]

L-leucine degradation I
1. 4-Methyl-2-oxopentanoate:NAD+ oxidoreductase (rxn01207_1), EC 1.2.1.25
   ADP + Phosphate + Isovaleryl-CoA → ATP + CoA + Isovaleric acid  (cytosol)